Lactobacillus floricola DSM 23037 = JCM 16512 (Tjmoutinho/Lactobacillus): Porphyrin and chlorophyll metabolism
Organism: Holzapfeliella floricola DSM 23037 = JCM 16512
26 reactions and 2 genes.
The model file names no subsystems; reactions are grouped by the subsystem or pathway that their identifiers have in BiGG, VMH, KEGG or MetaCyc, so a group may be only a fragment of its pathway.

1. L-Glutamate:tRNA(Glu) ligase (AMP-forming) (rxn06937_c), EC 6.1.1.17, 6.1.1.24
   ATP + L-Glutamate + tRNA-Glu -> PPi + AMP + H+ + L-Glutamyl-tRNA-Glu  (cytosol)
   Genes: 1423744_._3_._peg_._161

2. precorrin-8X methylmutase (rxn04052_c), EC 5.4.1.2, 5.4.99.60
   2 H+ + Cobalt-precorrin 8 <-> Cobyrinate  (cytosol)
   Genes: 1423744_._3_._peg_._20

3. Precorrin 8X 11,12-methylmutase (rxn03512_c), EC 5.4.1.2, 5.4.99.61
   3 H+ + Precorrin 8 <-> Hydrogenobyrinate  (cytosol)
   Genes: 1423744_._3_._peg_._20

4. Nicotinate-nucleotide:dimethylbenzimidazole phospho-D-ribosyltransferase (rxn02897_c), EC 2.4.2.21
   Nicotinate ribonucleotide + Dimethylbenzimidazole -> H+ + Niacin + alpha-Ribazole 5'-phosphate  (cytosol)

5. alpha-ribazole 5-phosphate phosphatase (rxn03150_c), EC 3.1.3.73
   H2O + alpha-Ribazole 5'-phosphate -> Phosphate + alpha-Ribazole  (cytosol)

6. Adenosylcobalamin 5'-phosphate synthase (rxn03538_c), EC 2.7.8.26
   alpha-Ribazole + Adenosylcobinamide-GDP -> H+ + GMP + Calomide  (cytosol)

7. cobyrinate:L-glutamine amido-ligase (ADP-forming) (rxn06979_c), EC 6.3.5.11
   2 ADP + 2 Phosphate + 2 L-Glutamate + 2 H+ + Cob(II)yrinate diamide -> 2 H2O + 2 ATP + 2 L-Glutamine + Cobyrinate  (cytosol)

8. ATP:cobinamide Cobeta-adenosyltransferase (rxn05029_c), EC 2.5.1.17
   ATP + H+ + Cobinamide -> Triphosphate + Adenosyl cobinamide  (cytosol)

9. ATP:cob(I)yrinic acid-a,c-diamide Cobeta-adenosyltransferase (rxn03535_c), EC 2.5.1.17
   Triphosphate + Adenosyl cobyrinate diamide -> ATP + H+ + Cob(I)yrinate diamide  (cytosol)

10. adenosylcobyric acid:(R)-1-aminopropan-2-ol ligase (ADP-forming) (rxn05054_c), EC 6.3.1.10
   ADP + Phosphate + H+ + Adenosyl cobinamide -> ATP + 1-Aminopropan-2-ol + Adenosylcobyric acid  (cytosol)

11. adenosylcobyric acid synthase (glutamine-hydrolysing) (rxn03540_c), EC 6.3.5.10
   4 ADP + 4 Phosphate + 4 L-Glutamate + 4 H+ + Adenosylcobyric acid -> 4 H2O + 4 ATP + 4 L-Glutamine + Adenosyl cobyrinate diamide  (cytosol)

12. rxn04413 (rxn04413_c), EC 2.7.1.156
   GTP + Adenosyl cobinamide -> GDP + H+ + Adenosyl cobinamide phosphate  (cytosol)

13. Adenosyl cobinamide phosphate guanyltransferase (rxn03537_c), EC 2.7.7.62
   GTP + Adenosyl cobinamide phosphate -> PPi + H+ + Adenosylcobinamide-GDP  (cytosol)

14. precorrin-6A reductase (rxn04050_c), EC 1.3.1.54
   NADP + Cobalt-precorrin 6B -> NADPH + H+ + Cobalt-precorrin 6  (cytosol)

15. protoheme ferro-lyase (protoporphyrin-forming) (rxn00224_c), EC 4.99.1.1
   Heme + 2 H+ -> Protoporphyrin + Fe2+  (cytosol)

16. Protoporphyrinogen-IX:oxygen oxidoreductase (rxn02304_c), EC 1.3.3.4
   6 H2O + 2 Protoporphyrin -> 3 O2 + 2 ProtoporphyrinogenIX  (cytosol)

17. coproporphyrinogen-III:S-adenosyl-L-methionine oxidoreductase(decarboxylating) (rxn04704_c), EC 1.3.98.3, 1.3.99.22
   2 CO2 + 2 L-Methionine + ProtoporphyrinogenIX + 2 5'-Deoxyadenosine -> 2 S-Adenosyl-L-methionine + CoproporphyrinogenIII  (cytosol)

18. S-Adenosyl-L-methionine:uroporphyrin-III C-methyltransferase (rxn02287_c), EC 2.1.1.107
   2 S-Adenosyl-L-methionine + UroporphyrinogenIII -> 2 S-Adenosyl-homocysteine + H+ + Precorrin 2  (cytosol)

19. precorrin-3B C17-methyltransferase (rxn04047_c), EC 2.1.1.131
   S-Adenosyl-homocysteine + Cobalt-precorrin 4 -> S-Adenosyl-L-methionine + Cobalt-precorrin 3  (cytosol)

20. cobalt-precorrin-4 methyltransferase (rxn04048_c), EC 2.1.1.133
   S-Adenosyl-homocysteine + H+ + Cobalt-precorrin 5 -> S-Adenosyl-L-methionine + Cobalt-precorrin 4  (cytosol)

21. S-Adenosyl-L-methionine:uroporphyrin-III C-methyltransferase (rxn02774_c), EC 1.3.1.76
   NAD + Precorrin 2 -> NADH + 2 H+ + Sirohydrochlorin  (cytosol)

22. S-Adenosyl-L-methionine:uroporphyrin-III C-methyltransferase (rxn02056_c), EC 4.99.1.4
   Sirohydrochlorin + Fe2+ -> 2 H+ + Siroheme  (cytosol)

23. Uroporphyrinogen-III carboxy-lyase (rxn02288_c), EC 4.1.1.37
   4 CO2 + CoproporphyrinogenIII -> 4 H+ + UroporphyrinogenIII  (cytosol)

24. Coproporphyrinogen:oxygen oxidoreductase(decarboxylating) (rxn02303_c), EC 1.3.3.3
   2 H2O + 2 CO2 + ProtoporphyrinogenIX -> O2 + 2 H+ + CoproporphyrinogenIII  (cytosol)

25. sirohydrochlorin cobalt-lyase (rxn04045_c), EC 4.99.1.3
   2 H+ + Cobalt-precorrin 2 -> Co2+ + Sirohydrochlorin  (cytosol)

26. Fe(II):oxygen oxidoreductase (rxn00056_c), EC 1.16.3.1
   2 H2O + 4 fe3 -> O2 + 4 H+ + 4 Fe2+  (cytosol)